Starch and sucrose metabolism in an organism or community that the file does not name
Subsystem of 1208 (emmaatlls/git_repository_emma), a genome-scale metabolic model of an organism or community that the file does not name. It holds 9 reactions and 8 genes.
The model file names no subsystems; reactions are grouped by the subsystem or pathway that their identifiers have in BiGG, VMH, KEGG or MetaCyc, so a group may be only a fragment of its pathway.

1. Beta-glucosidase, EC 3.2.1.21, 3.2.1.74
   Cellobiose + H2O <=> 2 D-Glucose  (cytosol)
   Genes: GJPKOK_00839

2. Maltose 6  phosphate glucosidase, EC 3.2.1.122
   H2O + Maltose 6'-phosphate <=> D-Glucose 6-phosphate + D-Glucose  (cytosol)
   Genes: GJPKOK_01354

3. RXN-12960
   ATP + Maltose <=> ADP + H+ + Alpha-maltose 1-phosphate  (cytosol)
   Genes: GJPKOK_00207 or GJPKOK_03410

4. Maltosyltransferase  4 units specific
   2 Alpha-maltose 1-phosphate => Glycogen 4 units linear glucan + 2 Phosphate  (cytosol)

5. 1 4 alpha glucan branching enzyme  glyg4n   bglyg4n
   Glycogen 4 units linear glucan => Branching glycogen 4 units  (cytosol)
   Genes: GJPKOK_03408

6. Glycogen debranching enzyme  bglyg4n   glyg4n
   Branching glycogen 4 units => Glycogen 4 units linear glucan  (cytosol)
   Genes: GJPKOK_03417

7. Isoamylase
   Branching glycogen 4 units + H2O => Maltotetraose  (cytosol)
   Genes: GJPKOK_03417

8. Alpha glucosidase, EC 3.2.1.20
   H2O + Maltose => 2 D-Glucose  (cytosol)
   Genes: GJPKOK_03669

9. MNXR86162
   Maltose + Phosphate => H2O + Maltose 6'-phosphate  (cytosol)
   Genes: GJPKOK_00923

Genes: GJPKOK_00839, GJPKOK_03408, GJPKOK_03417, GJPKOK_00207, GJPKOK_03410, GJPKOK_01354, GJPKOK_03669, GJPKOK_00923